1089544.3 (emmamglass/ProbioticsAndWomensHealth): Methane metabolism
Organism: Amycolatopsis benzoatilytica AK 16/65
19 reactions and 55 genes.
The model file names no subsystems; reactions are grouped by the subsystem or pathway that their identifiers have in BiGG, VMH, KEGG or MetaCyc, so a group may be only a fragment of its pathway.
Gene identifiers with a prefix, such as dca:Desca_0852, appear to be sequence matches in KEGG and can belong to other species.

1. carbon-monoxide,water:ferredoxin oxidoreductase (rxn33380_c), EC 1.2.7.4
   Reducedferredoxin + CO2 + 3 H+ <-> CO + Oxidizedferredoxin + H2O  (cytosol)
   Genes: dca:Desca_0852 or dca:Desca_0348

2. RXN-2962 (rxn38970_c), EC 1.-.-.-, 1.1.1.284
   S-(Hydroxymethyl)glutathione + NAD <-> NADH + H+ + S-Formylglutathione  (cytosol)
   Genes: req:REQ_29010 or toy:FO059_07865 or myn:MyAD_23420 or plat:C6W10_00715 or msm:MSMEG_6616 or paut:Pdca_29430

3. S-FORMYLGLUTATHIONE-HYDROLASE-RXN (rxn38706_c), EC 3.1.2.12
   S-Formylglutathione + H2O <-> GSH + Formate + H+  (cytosol)
   Genes: pnr:AT302_23645 or pgi:PG_0425

4. rxn07849 (rxn07849_c), EC 1.2.99.5
   Formylmethanofuran + H2O <-> Methanofuran + Formate  (cytosol)
   Genes: mhi:Mhar_0798

5. Methylamine:L-glutamate N-methyltransferase (rxn01160_c), EC 2.1.1.21
   Methanamine + L-Glutamate <-> N-Methyl-L-glutamate + NH3  (cytosol)
   Genes: tvr:TVD_07390

6. 4-hydroxyphenylpyruvate:5-amino-6-(D-ribitylamino)uracil 4-hydroxybenzyltransferase (rxn16233_c), EC 2.5.1.77
   H2O + 2 S-Adenosyl-L-methionine + p-hydroxyphenylpyruvate + 4--1-D-Ribitylamino-5-aminouracil -> NH3 + 2 L-Methionine + 3 H+ + Oxalate + 2 5'-Deoxyadenosine + 7,8-didemethyl-8-hydroxy-5-deazariboflavin  (cytosol)
   Genes: amyc:CU254_27985

7. (2S)-Lactyl-2-Diphospho-5'-Guanosine:7,8-Didemethyl-8-Hydroxy-5-Deazariboflavin Lactylphosphotransferase (rxn16235_c), EC 2.7.8.28
   7,8-didemethyl-8-hydroxy-5-deazariboflavin + lactyl-(2)-diphospho-(5')-guanosine -> 10-[(2S,3S,4R)-5-{[(1S)-1-carboxylatoethyl phosphonato]oxy}-2,3,4-trihydroxypentyl]-8-hydroxy- 2,4-dioxo-2H,3H,4H,10H-pyrimido[4,5-b]quinolin-3-ide + H+ + GMP  (cytosol)
   Genes: plab:C6361_20385 or amyc:CU254_03585

8. L-glutamate:coenzyme F420-0 ligase (GDP-forming) (rxn16236_c), EC 6.3.2.31
   10-[(2S,3S,4R)-5-{[(1S)-1-carboxylatoethyl phosphonato]oxy}-2,3,4-trihydroxypentyl]-8-hydroxy- 2,4-dioxo-2H,3H,4H,10H-pyrimido[4,5-b]quinolin-3-ide + L-Glutamate + GTP -> Coenzyme F420-1 + Phosphate + GDP + H+  (cytosol)
   Genes: amyc:CU254_03580 or pud:G9Q38_02375 or rxy:Rxyl_0973 or mdr:MDOR_09060

9. L-glutamate:coenzyme F420-1 ligase (GDP-forming) (rxn16237_c), EC 6.3.2.34
   Coenzyme F420-1 + L-Glutamate + GTP -> Phosphate + GDP + H+ + Coenzyme F420  (cytosol)
   Genes: amyc:CU254_03580 or pud:G9Q38_02375 or rxy:Rxyl_0973 or mdr:MDOR_09060

10. 5,10-Methylenetetrahydromethanopterin:coenzyme-F420 oxidoreductase (rxn03085_c), EC 1.5.98.2, 1.5.99.11
   Reduced coenzyme F420 + 5,10-Methylenetetrahydromethanopterin <-> Coenzyme F420 + 5-Methyl-H4MPT + H+  (cytosol)
   Genes: sxi:SXIM_17420 or mmp:MMP0058 or stri:C7M71_027195 or msi:Msm_0542 or paut:Pdca_12860 or ido:I598_2061 or nvn:NVIE_004930 or ast:Asulf_02156 or hdl:HALDL1_03000 or paut:Pdca_36040 or cej:GC089_00780 or nno:NONO_c58860 or mvq:MYVA_2357 or ave:Arcve_0808 or myv:G155_01495 or aab:A4R43_15265 or mtua:CSH63_15015 or sti:Sthe_2316 or haq:DU484_04770

11. Coenzyme B:coenzyme M:methanophenazine oxidoreductase (rxn03126_c), EC 1.8.98.1
   CoM-S-S-CoB + Dihydromethanophenazine <-> HTP + Methanophenazine + CoM  (cytosol)
   Genes: nsd:BST91_05265

12. 5,10-methylenetetrahydromethanopterin:glycine hydroxymethyltransferase (rxn15964_c), EC 2.1.2.-, 2.1.2.1
   H4MPT + L-Serine <-> H2O + Glycine + 5,10-Methylenetetrahydromethanopterin  (cytosol)
   Genes: amyc:CU254_07400 or amyc:CU254_36440

13. D-Arabino-Hex-3-Ulose-6-Phosphate Isomerase (rxn03644_c), EC 5.3.1.27
   D-arabino-6-Phospho-hex-3-ulose <-> D-fructose-6-phosphate  (cytosol)
   Genes: amq:AMETH_4517 or iag:Igag_1421

14. Fructose-1,6-Bisphosphatase, Putative / D-Fructose-1,6-Bisphosphate 1-Phosphohydrolase, Putative / Fbpase, Putative (rxn31218_c), EC 3.1.3.11
   D-fructose-1,6-bisphosphate + H2O <-> Phosphate + D-fructose-6-phosphate  (cytosol)
   Genes: amyb:BKN51_27640 or psee:FRP1_13210 or amq:AMETH_4516

15. Phosphofructokinase (rxn34257_c), EC 2.7.1.11
   ATP + D-fructose-6-phosphate <-> ADP + H+ + D-fructose-1,6-bisphosphate  (cytosol)
   Genes: amyc:CU254_10110 or amq:AMETH_4515

16. Fructose-Bisphosphate Aldolase, Putative (rxn31335_c), EC 4.1.2.13
   Glycerone-phosphate + Glyceraldehyde3-phosphate <-> D-fructose-1,6-bisphosphate  (cytosol)
   Genes: psuu:Psuf_067280 or aja:AJAP_13540 or amyc:CU254_38050 or amq:AMETH_4531

17. (R)-2-phospho-3-sulfolactate phosphohydrolase (rxn04036_c), EC 3.1.3.71
   (2R)-Phosphosulfolactate + H2O -> (2R)-3-Sulfolactate + Phosphate  (cytosol)
   Genes: amyc:CU254_27525

18. GTP:2-phospho-L-lactate guanylyltransferase (rxn16234_c), EC 2.7.7.68
   (2S)-2-(phosphonatooxy)propanoate + GTP <-> PPi + lactyl-(2)-diphospho-(5')-guanosine  (cytosol)
   Genes: amyc:CU254_07045

19. (2R)-O-phospho-3-sulfolactate sulfo-lyase (rxn07307_c), EC 4.4.1.19
   (2R)-Phosphosulfolactate <-> Phosphoenolpyruvate + Sulfite  (cytosol)
   Genes: mcb:Mycch_5452

Genes: dca:Desca_0852, dca:Desca_0348, sxi:SXIM_17420, mmp:MMP0058, stri:C7M71_027195, msi:Msm_0542, paut:Pdca_12860, ido:I598_2061, nvn:NVIE_004930, ast:Asulf_02156, hdl:HALDL1_03000, paut:Pdca_36040, cej:GC089_00780, nno:NONO_c58860, mvq:MYVA_2357, ave:Arcve_0808, myv:G155_01495, aab:A4R43_15265, mtua:CSH63_15015, sti:Sthe_2316, haq:DU484_04770, amyc:CU254_03580, pud:G9Q38_02375, rxy:Rxyl_0973, mdr:MDOR_09060, pnr:AT302_23645, pgi:PG_0425, plab:C6361_20385, amyc:CU254_03585, req:REQ_29010, toy:FO059_07865, myn:MyAD_23420, plat:C6W10_00715, msm:MSMEG_6616, paut:Pdca_29430, tvr:TVD_07390, amyc:CU254_27985, nsd:BST91_05265, amyb:BKN51_27640, psee:FRP1_13210, amq:AMETH_4516, amyc:CU254_07400, amyc:CU254_36440, amq:AMETH_4517, iag:Igag_1421, psuu:Psuf_067280, aja:AJAP_13540, amyc:CU254_38050, amq:AMETH_4531, mhi:Mhar_0798, amyc:CU254_27525, amyc:CU254_07045, amyc:CU254_10110, amq:AMETH_4515, mcb:Mycch_5452